AGORA2 Clostridioides difficile M68: Bile acid metabolism
Organism: Clostridioides difficile M68
12 reactions and 40 genes.

- 3-dehydro-delta-4,6-Deoxycholate + proton + Nicotinamide adenine dinucleotide - reduced <-> 3-dehydro-delta-4-Deoxycholate + Nicotinamide adenine dinucleotide in the cytosol. NAD(H)-dependent delta6-hydroxysteroid reductase, cholate 7-alpha/beta dehydroxylation pathway, encoded by 699037.5.2842_17_18.peg or 699037.5.2842_17_18.peg.
- 3-dehydro-delta-4-Deoxycholate + proton + Nicotinamide adenine dinucleotide - reduced <-> 3-dehydro-Deoxycholate + Nicotinamide adenine dinucleotide in the cytosol. NAD(H)-dependent delta6-hydroxysteroid reductase, allo-DCA forming, cholate 7-alpha/beta dehydroxylation pathway, encoded by 699037.5.2842_17_18.peg or 699037.5.2842_17_18.peg.
- 3-dehydro-Deoxycholate + proton + Nicotinamide adenine dinucleotide - reduced <-> Allodeoxycholic acid + Nicotinamide adenine dinucleotide in the cytosol. NAD(H)-dependent delta4-hydroxysteroid reductase, allo-DCA forming, cholate 7-alpha/beta dehydroxylation pathway, encoded by 699037.5.2842_17_18.peg or 699037.5.2842_17_18.peg.
- 3-dehydro-delta-4-Deoxycholate + proton + Nicotinamide adenine dinucleotide - reduced <-> 3-dehydro-Deoxycholate + Nicotinamide adenine dinucleotide in the cytosol. NAD(H)-dependent delta4-hydroxysteroid reductase, cholate 7-alpha/beta dehydroxylation pathway, encoded by 699037.5.2842_17_18.peg or 699037.5.2842_17_18.peg.
- 3-dehydro-Deoxycholate + proton + Nicotinamide adenine dinucleotide - reduced <-> deoxycholic acid + Nicotinamide adenine dinucleotide in the cytosol. NAD(H)-dependent 3-alpha-hydroxysteroid reductase, cholate 7-alpha/beta dehydroxylation pathway, encoded by 699037.5.3499.peg.
- 3-dehydro-delta-4,6-Lithocholate + proton + Nicotinamide adenine dinucleotide - reduced <-> 3-dehydro-delta-4-Lithocholate + Nicotinamide adenine dinucleotide in the cytosol. NAD(H)-dependent delta6-hydroxysteroid reductase, chenodeoxycholate & ursodeoxycholate 7-alpha/beta dehydroxylation pathway, encoded by 699037.5.2842_17_18.peg or 699037.5.2842_17_18.peg.
- 3-dehydro-delta-4-Lithocholate + proton + Nicotinamide adenine dinucleotide - reduced <-> 3-dehydro-Lithocholate + Nicotinamide adenine dinucleotide in the cytosol. NAD(H)-dependent delta6-hydroxysteroid reductase, allo-LCA forming, chenodeoxycholate & ursodeoxycholate 7-alpha/beta dehydroxyl... <Preview truncated at 128 characters>, encoded by 699037.5.2842_17_18.peg or 699037.5.2842_17_18.peg.
- 3-dehydro-Lithocholate + proton + Nicotinamide adenine dinucleotide - reduced <-> Allolithocholic acid + Nicotinamide adenine dinucleotide in the cytosol. NAD(H)-dependent delta4-hydroxysteroid reductase, allo-LCA forming, chenodeoxycholate & ursodeoxycholate 7-alpha/beta dehydroxyl... <Preview truncated at 128 characters>, encoded by 699037.5.2842_17_18.peg or 699037.5.2842_17_18.peg.
- 3-dehydro-delta-4-Lithocholate + proton + Nicotinamide adenine dinucleotide - reduced <-> 3-dehydro-Lithocholate + Nicotinamide adenine dinucleotide in the cytosol. NAD(H)-dependent delta4-hydroxysteroid reductase, chenodeoxycholate & ursodeoxycholate 7-alpha/beta dehydroxylation pathway, encoded by 699037.5.2842_17_18.peg or 699037.5.2842_17_18.peg.
- 3-dehydro-Lithocholate + proton + Nicotinamide adenine dinucleotide - reduced <-> lithocholate + Nicotinamide adenine dinucleotide in the cytosol. NAD(H)-dependent 3-alpha-hydroxysteroid reductase , chenodeoxycholate & ursodeoxycholate 7-alpha/beta dehydroxylation pathway, encoded by 699037.5.3499.peg.
- Glycodeoxycholic Acid + Water -> deoxycholic acid + Glycine + proton in the extracellular space. Glycodeoxycholate hydrolysis by bile salt hydrolase (EC 3.5.1.24), encoded by CDM68_RS12325 or CDM68_RS14395 or CDM68_RS04295 or CDM68_RS08175 or CDM68_RS14385 or CDM68_RS05205 or CDM68_RS14390 or CDM68_RS14095 or CDM68_RS05175 or WP_003426478.1 or CDM68_RS19685 or CDM68_RS12710 or CDM68_RS06510 or WP_021387734.1 or WP_021387710.1 or CDM68_RS16085 or CDM68_RS11240 or CDM68_RS05200 or CDM68_RS14410 or CDM68_RS14370 or WP_021387735.1 or CDM68_RS08180 or CDM68_RS11755 or WP_003431763.1 or WP_021427394.1 or CDM68_RS09770 or WP_004453684.1 or WP_003430522.1 or CDM68_RS19550 or CDM68_RS16500 or CDM68_RS14345 or CDM68_RS05260 or CDM68_RS14220 or CDM68_RS00685 or CDM68_RS11215 or CDM68_RS12955 or CDM68_RS14360 or CDM68_RS14335.
- Water + Taurodeoxycholic acid -> deoxycholic acid + Taurine in the extracellular space. Taurodeoxycholate hydrolysis by bile salt hydrolase (EC 3.5.1.24), encoded by CDM68_RS05205 or CDM68_RS14385 or CDM68_RS08175 or CDM68_RS04295 or CDM68_RS14395 or CDM68_RS12325 or CDM68_RS14410 or CDM68_RS05200 or CDM68_RS11240 or CDM68_RS16085 or WP_021387710.1 or WP_021387734.1 or CDM68_RS06510 or WP_003426478.1 or CDM68_RS19685 or CDM68_RS12710 or CDM68_RS05175 or CDM68_RS14390 or CDM68_RS14095 or CDM68_RS05260 or CDM68_RS14345 or WP_003430522.1 or CDM68_RS19550 or CDM68_RS16500 or WP_004453684.1 or WP_021427394.1 or CDM68_RS09770 or WP_003431763.1 or CDM68_RS11755 or WP_021387735.1 or CDM68_RS14370 or CDM68_RS08180 or CDM68_RS14335 or CDM68_RS14360 or CDM68_RS12955 or CDM68_RS11215 or CDM68_RS14220 or CDM68_RS00685.

Genes: 699037.5.2842_17_18.peg, 699037.5.3499.peg, CDM68_RS12325, CDM68_RS14395, CDM68_RS04295, CDM68_RS08175, CDM68_RS14385, CDM68_RS05205, CDM68_RS14390, CDM68_RS14095, CDM68_RS05175, WP_003426478.1, CDM68_RS19685, CDM68_RS12710, CDM68_RS06510, WP_021387734.1, WP_021387710.1, CDM68_RS16085, CDM68_RS11240, CDM68_RS05200, CDM68_RS14410, CDM68_RS14370, WP_021387735.1, CDM68_RS08180, CDM68_RS11755, WP_003431763.1, WP_021427394.1, CDM68_RS09770, WP_004453684.1, WP_003430522.1, CDM68_RS19550, CDM68_RS16500, CDM68_RS14345, CDM68_RS05260, CDM68_RS14220, CDM68_RS00685, CDM68_RS11215, CDM68_RS12955, CDM68_RS14360, CDM68_RS14335